Arginine biosynthesis - Staphylococcus aureus subsp. aureus SA957 (CA-MRSA)
KEGG pathway sauu00220
Organism: Staphylococcus aureus subsp. aureus SA957 (CA-MRSA) (Prokaryotes > Bacteria > Bacilli > Staphylococcus)
Genes are placed on KEGG's reference pathway by orthology. The organism may not use every step.
Class: Metabolism > Amino acid metabolism

[Arginine biosynthesis, ornithine => arginine (module M00844, complete in this genome)]
1) Carbamoyl phosphate + L-Ornithine => L-Citrulline. Carbamoyl phosphate + L-Ornithine <=> Orthophosphate + L-Citrulline (R01398, EC 2.1.3.3). Catalysed by ornithine carbamoyltransferase: otc (SA957_1053), arcB (SA957_2474).
2) L-Citrulline + L-Aspartate => N-(L-Arginino)succinate. ATP + L-Citrulline + L-Aspartate <=> AMP + Diphosphate + N-(L-Arginino)succinate (R01954, EC 6.3.4.5). Catalysed by argininosuccinate synthase: argG (SA957_0843).
3) N-(L-Arginino)succinate => L-Arginine + Fumarate. N-(L-Arginino)succinate <=> Fumarate + L-Arginine (R01086, EC 4.3.2.1). Catalysed by argininosuccinate lyase: argH (SA957_0842).

[Ornithine-ammonia cycle (module M00978, partly present)]
1) Ammonia => L-Glutamine. ATP + L-Glutamate + Ammonia <=> ADP + Orthophosphate + L-Glutamine (R00253, EC 6.3.1.2). Catalysed by glutamine synthetase: glnA (SA957_1196).
2) L-Glutamine => Carbamoyl phosphate. 2 ATP + L-Glutamine + HCO3- + H2O <=> 2 ADP + Orthophosphate + L-Glutamate + Carbamoyl phosphate (R00575, EC 6.3.5.5). Catalysed by carbamoyl-phosphate synthase large subunit: pyrAB (SA957_1090); carbamoyl-phosphate synthase small subunit: pyrAA (SA957_1089).
3) Carbamoyl phosphate => L-Citrulline. Reaction R01398 (otc, arcB), as in step 1 of module M00844.
4) L-Citrulline => N-(L-Arginino)succinate. Reaction R01954 (argG), as in step 2 of module M00844.
5) N-(L-Arginino)succinate => L-Arginine. Reaction R01086 (argH), as in step 3 of module M00844.
6) L-Arginine => CO2 + Ammonia. Reaction R13308. No gene is listed for this step.

[Ornithine biosynthesis, glutamate => ornithine (module M00028, partly present)]
1) L-Glutamate => N-Acetyl-L-glutamate. Acetyl-CoA + L-Glutamate <=> CoA + N-Acetyl-L-glutamate (R00259, EC 2.3.1.1). Catalysed by glutamate N-acetyltransferase / amino-acid N-acetyltransferase: argJ (SA957_0162).
2) N-Acetyl-L-glutamate => N-Acetyl-L-glutamate 5-phosphate. ATP + N-Acetyl-L-glutamate <=> ADP + N-Acetyl-L-glutamate 5-phosphate (R02649, EC 2.7.2.8). Catalysed by acetylglutamate kinase: SA957_0161.
3) N-Acetyl-L-glutamate 5-phosphate => N-Acetyl-L-glutamate 5-semialdehyde. N-Acetyl-L-glutamate 5-semialdehyde + Orthophosphate + NADP+ <=> N-Acetyl-L-glutamate 5-phosphate + NADPH + H+ (R03443, EC 1.2.1.38). Catalysed by N-acetyl-gamma-glutamyl-phosphate reductase: argC (SA957_0163).
4) N-Acetyl-L-glutamate 5-semialdehyde => N-Acetylornithine. Reaction R02283. No gene is listed for this step.
5) N-Acetylornithine <=> L-Ornithine. N-Acetylornithine + L-Glutamate <=> L-Ornithine + N-Acetyl-L-glutamate (R02282, EC 2.3.1.35). Catalysed by glutamate N-acetyltransferase / amino-acid N-acetyltransferase: argJ.

[Further reactions]
  L-Arginine => L-Ornithine + Urea. L-Arginine + H2O <=> L-Ornithine + Urea (R00551, EC 3.5.3.1). Catalysed by arginase: rocF (SA957_2004).
  L-Glutamate <=> Ammonia. L-Glutamate + NAD+ + H2O <=> 2-Oxoglutarate + Ammonia + NADH + H+ (R00243, EC 1.4.1.2). Catalysed by glutamate dehydrogenase: SA957_0840.
  Ammonia <=> Carbamoyl phosphate. ATP + Ammonia + HCO3- <=> ADP + Carbamoyl phosphate + H2O (R00150, EC 2.7.2.2). Catalysed by carbamate kinase: SA957_1054, arcC (SA957_2472).
  L-Arginine <=> L-Citrulline. L-Arginine + H2O <=> L-Citrulline + Ammonia (R00552, EC 3.5.3.6). Catalysed by arginine deiminase: arcA (SA957_2475).
  L-Arginine <=> L-Citrulline. 2 L-Arginine + 3 Reduced flavodoxin + 4 Oxygen <=> 2 L-Citrulline + 2 Nitric oxide + 3 Oxidized flavodoxin + 4 H2O (R11711, EC 1.14.14.47). Catalysed by nitric-oxide synthase, bacterial: SA957_1839.
  L-Glutamine => Ammonia. L-Glutamine + H2O <=> L-Glutamate + Ammonia (R00256, EC 3.5.1.2, 6.3.5.5). Catalysed by carbamoyl-phosphate synthase large subunit: pyrAB; carbamoyl-phosphate synthase small subunit: pyrAA; phosphoribosylformylglycinamidine synthase subunit PurQ / glutaminase: purQ (SA957_0954).
  Urea => Ammonia + HCO3-. Urea + 2 H2O <=> HCO3- + 2 Ammonia (R13420, EC 3.5.1.5). Catalysed by urease subunit alpha: ureC (SA957_2120); urease subunit beta: ureB (SA957_2119); urease subunit gamma: ureA (SA957_2118).

[Modules complete in this genome]
  Arginine biosynthesis, ornithine => arginine (M00844)
